A KEGG organism pathway
Organism: Klebsiella pneumoniae PMK1 (Prokaryotes > Bacteria > Enterobacteria > Klebsiella)
Genes are placed on KEGG's reference pathway by orthology. The organism may not use every step.

## Reactions
- 2,5-Dichloro-carboxymethylenebut-2-en-4-olide => 2,5-Dichloro-4-oxohex-2-enedioate. 2,5-Dichloro-carboxymethylenebut-2-en-4-olide + H2O <=> 2,5-Dichloro-4-oxohex-2-enedioate (R06835, EC 3.1.1.45). Catalysed by carboxymethylenebutenolidase: clcD_2 (PMK1_01813).
- cis-2-Chloro-4-carboxymethylenebut-2-en-1,4-olide => 2-Chloromaleylacetate. cis-2-Chloro-4-carboxymethylenebut-2-en-1,4-olide + H2O <=> 2-Chloromaleylacetate (R05511, EC 3.1.1.45). Catalysed by carboxymethylenebutenolidase: clcD_2.
- trans-4-Carboxymethylenebut-2-en-4-olide => 2-Maleylacetate. trans-4-Carboxymethylenebut-2-en-4-olide + H2O <=> 2-Maleylacetate (R06838, EC 3.1.1.45). Catalysed by carboxymethylenebutenolidase: clcD_2.
- 4-Chlorocatechol => 3-Chloro-cis,cis-muconate. 4-Chlorocatechol + Oxygen <=> 3-Chloro-cis,cis-muconate (R04258, EC 1.13.11.1). Catalysed by catechol 1,2-dioxygenase: catA (PMK1_04214).
- cis-4-Carboxymethylenebut-2-en-4-olide => 2-Maleylacetate. cis-4-Carboxymethylenebut-2-en-4-olide + H2O <=> 2-Maleylacetate (R03893, EC 3.1.1.45). Catalysed by carboxymethylenebutenolidase: clcD_2.
- 3-Chloro-cis,cis-muconate => Protoanemonin. 3-Chloro-cis,cis-muconate <=> Protoanemonin + Hydrochloric acid + CO2 (R05390, EC 5.5.1.1). Catalysed by muconate cycloisomerase: catB (PMK1_04216).
- Protoanemonin => cis-Acetylacrylate. Protoanemonin + H2O <=> cis-Acetylacrylate (R05510, EC 3.1.1.45). Catalysed by carboxymethylenebutenolidase: clcD_2.
- Tetrachlorocatechol => Tetrachloro-cis,cis-muconate. Tetrachlorocatechol + Oxygen <=> Tetrachloro-cis,cis-muconate (R09134, EC 1.13.11.1). Catalysed by catechol 1,2-dioxygenase: catA.
- 2,3,5-Trichlorodienelactone => 2,3,5-Trichloromaleylacetate. 2,3,5-Trichlorodienelactone + H2O <=> 2,3,5-Trichloromaleylacetate (R09136, EC 3.1.1.45). Catalysed by carboxymethylenebutenolidase: clcD_2.

Name of this pathway: Chlorocyclohexane and chlorobenzene degradation - Klebsiella pneumoniae PMK1
KEGG pathway kpx00361
Class: Metabolism > Xenobiotics biodegradation and metabolism
